A KEGG organism pathway
Organism: Gardnerella piotii (Prokaryotes > Bacteria > Actinomycetota > Gardnerella)
Projected from a reference pathway through KEGG orthologs, so not all of it need apply to this organism.
Only part of this genome's gene assignments is listed here.

Reaction sequence 1 (genes listed for only part of it)
Step 1: IMP => Xanthosine 5'-phosphate. IMP + NAD+ + H2O <=> Xanthosine 5'-phosphate + NADH + H+ (R01130, EC 1.1.1.205). Catalysed by IMP dehydrogenase: guaB (K9E43_00900).
Step 2: Xanthosine 5'-phosphate => GMP. ATP + Xanthosine 5'-phosphate + Ammonia <=> AMP + Diphosphate + GMP (R01230, EC 6.3.5.2). Catalysed by GMP synthase (glutamine-hydrolysing): guaA (K9E43_01385). Alternatively: ATP + Xanthosine 5'-phosphate + L-Glutamine + H2O <=> AMP + Diphosphate + GMP + L-Glutamate (R01231, EC 6.3.5.2). Catalysed by GMP synthase (glutamine-hydrolysing): guaA.
Step 3: GMP <=> GDP. ATP + GMP <=> ADP + GDP (R00332, EC 2.7.4.8). Catalysed by guanylate kinase: gmk (K9E43_06075).
Step 4: GDP <=> GTP. Reaction R00330.

Reaction sequence 2 (genes listed for only part of it)
Step 1: ADP => dADP. dADP + Thioredoxin disulfide + H2O <=> Thioredoxin + ADP (R02017, EC 1.17.4.1). Catalysed by ribonucleoside-diphosphate reductase alpha chain: nrdE (K9E43_03850); ribonucleoside-diphosphate reductase beta chain: nrdF (K9E43_03845).
Step 2: dADP <=> dATP. Reaction R01137.
Step 3: New starting compound: GDP => dGDP. dGDP + Thioredoxin disulfide + H2O <=> GDP + Thioredoxin (R02019, EC 1.17.4.1). Catalysed by ribonucleoside-diphosphate reductase alpha chain: nrdE; ribonucleoside-diphosphate reductase beta chain: nrdF.
Step 4: dGDP <=> dGTP. Reaction R01857.
Step 5: New starting compound: CDP => dCDP. dCDP + Thioredoxin disulfide + H2O <=> Thioredoxin + CDP (R02024, EC 1.17.4.1). Catalysed by ribonucleoside-diphosphate reductase alpha chain: nrdE; ribonucleoside-diphosphate reductase beta chain: nrdF.
Step 6: dCDP <=> dCTP. Reaction R02326.
Step 7: New starting compound: UDP <=> dUDP. dUDP + Thioredoxin disulfide + H2O <=> Thioredoxin + UDP (R02018, EC 1.17.4.1). Catalysed by ribonucleoside-diphosphate reductase alpha chain: nrdE; ribonucleoside-diphosphate reductase beta chain: nrdF.
Step 8: dUDP <=> dUTP. Reaction R02331.

Reaction sequence 3 (genes listed for only part of it)
Step 1: UMP <=> UDP. ATP + UMP <=> ADP + UDP (R00158, EC 2.7.4.22). Catalysed by uridylate kinase: pyrH (K9E43_00220).
Step 2: UDP <=> UTP. Reaction R00156.
Step 3: UTP => CTP. ATP + UTP + Ammonia <=> ADP + Orthophosphate + CTP (R00571, EC 6.3.4.2). Catalysed by CTP synthase: K9E43_05140. Alternatively: ATP + UTP + L-Glutamine + H2O <=> ADP + Orthophosphate + CTP + L-Glutamate (R00573, EC 6.3.4.2). Catalysed by CTP synthase: K9E43_05140.
Step 4: CTP <=> CDP. Reaction R00570.

Reaction sequence 4 (genes listed for only part of it)
Step 1: UDP <=> dUDP. Reaction R02018 (nrdE, nrdF), as in step 7 of reaction sequence 2.
Step 2: dUDP <=> dUTP. Reaction R02331.
Step 3: dUTP => dUMP. dUTP + H2O <=> dUMP + Diphosphate (R02100, EC 3.6.1.23). Catalysed by dUTP diphosphatase: dut (K9E43_05575).
Step 4: dUMP => dTMP. Reaction R02101 or R06613.
Step 5: dTMP => dTDP. ATP + dTMP <=> ADP + dTDP (R02094, EC 2.7.4.9). Catalysed by dTMP kinase: tmk (K9E43_02645).
Step 6: dTDP <=> dTTP. Reaction R02093.

Further reactions
  N6-(1,2-Dicarboxyethyl)-AMP => AMP. N6-(1,2-Dicarboxyethyl)-AMP <=> Fumarate + AMP (R01083, EC 4.3.2.2). Catalysed by adenylosuccinate lyase: purB (K9E43_00635).
  Hypoxanthine => IMP. IMP + Diphosphate <=> Hypoxanthine + 5-Phospho-alpha-D-ribose 1-diphosphate (R01132, EC 2.4.2.8). Catalysed by hypoxanthine phosphoribosyltransferase: hpt (K9E43_02050).
  dGTP => Deoxyguanosine. dGTP + H2O <=> Deoxyguanosine + Triphosphate (R01856, EC 3.1.5.1). Catalysed by dGTPase: K9E43_00740.
  Guanine => GMP. GMP + Diphosphate <=> Guanine + 5-Phospho-alpha-D-ribose 1-diphosphate (R01229, EC 2.4.2.8). Catalysed by hypoxanthine phosphoribosyltransferase: hpt.
  dGMP <=> dGDP. ATP + dGMP <=> ADP + dGDP (R02090, EC 2.7.4.8). Catalysed by guanylate kinase: gmk.
  Uracil => UMP. UMP + Diphosphate <=> Uracil + 5-Phospho-alpha-D-ribose 1-diphosphate (R00966, EC 2.4.2.9). Catalysed by uracil phosphoribosyltransferase: upp (K9E43_03400).
  Uridine => Uracil. Uridine + H2O <=> Uracil + D-Ribose (R01080, EC 3.2.2.3). Catalysed by inosine/uridine nucleosidase: K9E43_04850.
  dUMP => dUDP. ATP + dUMP <=> ADP + dUDP (R02098, EC 2.7.4.9). Catalysed by dTMP kinase: tmk.
  dCTP => dUTP. dCTP + H2O <=> dUTP + Ammonia (R02325, EC 3.5.4.13). Catalysed by dCTP deaminase: dcd (K9E43_02915).
  dTTP => dTMP. dTTP + H2O <=> dTMP + Diphosphate (R11323, EC 3.6.1.-). Catalysed by nucleoside triphosphate pyrophosphatase: K9E43_02435.
  Inosine => Hypoxanthine. Inosine + H2O <=> Hypoxanthine + D-Ribose (R01770, EC 3.2.2.2). Catalysed by inosine/uridine nucleosidase: K9E43_04850.
  Xanthine => Xanthosine 5'-phosphate. Xanthosine 5'-phosphate + Diphosphate <=> Xanthine + 5-Phospho-alpha-D-ribose 1-diphosphate (R02142, EC 2.4.2.8). Catalysed by hypoxanthine phosphoribosyltransferase: hpt.
  ATP => dATP. ATP + Formate <=> dATP + CO2 + H2O (R11634, EC 1.1.98.6). Catalysed by ribonucleoside-triphosphate reductase (formate): nrdD (K9E43_02010).
  GTP => dGTP. GTP + Formate <=> dGTP + CO2 + H2O (R11633, EC 1.1.98.6). Catalysed by ribonucleoside-triphosphate reductase (formate): nrdD.
  UTP => UMP. UTP + H2O <=> UMP + Diphosphate (R00662, EC 3.6.1.-). Catalysed by nucleoside triphosphate pyrophosphatase: K9E43_02435.
  UTP => dUTP. UTP + Formate <=> dUTP + CO2 + H2O (R11635, EC 1.1.98.6). Catalysed by ribonucleoside-triphosphate reductase (formate): nrdD.
  CTP => CMP. CTP + H2O <=> CMP + Diphosphate (R00515, EC 3.6.1.-). Catalysed by nucleoside triphosphate pyrophosphatase: K9E43_02435.
  CTP => dCTP. CTP + Formate <=> dCTP + CO2 + H2O (R11636, EC 1.1.98.6). Catalysed by ribonucleoside-triphosphate reductase (formate): nrdD.
  XTP => Xanthosine 5'-phosphate. XTP + H2O <=> Xanthosine 5'-phosphate + Diphosphate (R02720, EC 3.6.1.66). Catalysed by XTP/dITP diphosphohydrolase: K9E43_04555.
  dITP => 2'-Deoxyinosine 5'-phosphate. dITP + H2O <=> 2'-Deoxyinosine 5'-phosphate + Diphosphate (R03531, EC 3.6.1.66). Catalysed by XTP/dITP diphosphohydrolase: K9E43_04555.

The pathway described above: Nucleotide metabolism - Gardnerella piotii
KEGG pathway gpt01232
Class: Pathway map
